Drug metabolism in Bacillus thuringiensis Bt407
Subsystem of AGORA2 Bacillus thuringiensis Bt407, a genome-scale metabolic model of Bacillus thuringiensis Bt407, version 2.01. It holds 8 reactions and 8 genes.

- 5-Aminosalicylic Acid (Mesalamine) + Acetyl-CoA => N-Acetyl-5-Aminosalicylic Acid + CoA in the cytosol. 5-aminosalicylic acid acetylation, encoded by 527021.3.5614_48.peg.
- O2 [extracellular space] + R788 (Fostamatinib) [extracellular space] => CO2 [extracellular space] + H+ [cytosol] + phosphate [cytosol] + R406 [extracellular space]. Glycerone Phosphate Phosphohydrolase (Fostamatinib), encoded by 527021.3.204.peg or 527021.3.5157.peg.
- Chloramphenicol + H+ + NADPH <=> H2O + NADP+ + Nitrosochloramphenicol in the cytosol. Chloramphenicol Microbiota nitroreduction, encoded by 527021.3.5133.peg or 527021.3.5433.peg.
- Clonazepam + 3 H+ + 3 NADPH <=> 7-Aminoclonazepam + 2 H2O + 3 NADP+ in the cytosol. Clonazepam Microbiota nitroreduction, encoded by 527021.3.5133.peg or 527021.3.5433.peg.
- Gemcitabine + H2O + H+ => 2,2-Difluorodeoxyuridine + Ammonium in the cytosol. Cytidine Deaminase (Gemcitabine), encoded by 527021.3.121.peg or 527021.3.4020.peg.
- 5-Fluorocytosine + H2O + H+ => 5-Fluorouracil + Ammonium in the cytosol. Cytosine Deaminase (5-Fluorocytosine), encoded by 527021.3.506.peg.
- Acetyl-CoA + Isoniazid <=> N-Acetylisoniazid + CoA in the cytosol. 5-aminosalicylic acid acetylation, encoded by 527021.3.5614_48.peg.
- 3 H+ + 3 NADPH + Nitrazepam, Benzalin, Neozepam <=> 7-Amino Nitrozepam + 2 H2O + 3 NADP+ in the cytosol. Nitrazepam Microbiota nitroreduction, encoded by 527021.3.5133.peg or 527021.3.5433.peg.